# Nitrotoluene degradation - Psychrobacter sp. YP14
KEGG pathway psyy00633
Organism: Psychrobacter sp. YP14 (Prokaryotes > Bacteria > other Gammaproteobacteria > Psychrobacter)
Derived from the reference map by orthology, which does not show that the pathway is active here.
Class: Metabolism > Xenobiotics biodegradation and metabolism

[Reactions]
  Trinitrotoluene => 4-Hydroxylamino-2,6-dinitrotoluene. Trinitrotoluene + 2 NADPH + 2 H+ <=> 4-Hydroxylamino-2,6-dinitrotoluene + 2 NADP+ + H2O (R08014, EC 1.-.-.-). Catalysed by N-ethylmaleimide reductase: DLE54_01730.
  Trinitrotoluene => 4-Hydroxylamino-2,6-dinitrotoluene. Trinitrotoluene + 2 NADH + 2 H+ <=> 4-Hydroxylamino-2,6-dinitrotoluene + 2 NAD+ + H2O (R08017, EC 1.-.-.-). Catalysed by N-ethylmaleimide reductase: DLE54_01730.
  Trinitrotoluene => 2-Hydroxylamino-4,6-dinitrotoluene. Trinitrotoluene + 2 NADH + 2 H+ <=> 2-Hydroxylamino-4,6-dinitrotoluene + 2 NAD+ + H2O (R08042, EC 1.-.-.-). Catalysed by N-ethylmaleimide reductase: DLE54_01730.
